One subsystem of AGORA2 Citrobacter nov ERR2221352, a genome-scale metabolic model of Citrobacter nov ERR2221352, version 2.01: 26 reactions and 27 genes.

- 5-Dehydro-D-gluconate + H+ + NADPH <-> D-gluconate + NADP+ in the cytosol. 5-dehydro-D-gluconate reductase (EC 1.1.1.69), encoded by ERR2221352.contigs.RAST.CDS.2449.
- ATP + D-gluconate -> 6-Phospho-D-gluconate + ADP + H+ in the cytosol. gluconokinase (EC 2.7.1.12), encoded by ERR2221352.contigs.RAST.CDS.1224.
- 6-Phospho-D-gluconate -> 2-Dehydro-3-deoxy-D-gluconate 6-phosphate + H2O in the cytosol. 6-phosphogluconate dehydratase (EC 4.2.1.12), encoded by ERR2221352.contigs.RAST.CDS.3912.
- 2-Dehydro-3-deoxy-D-gluconate 6-phosphate -> Glyceraldehyde 3-phosphate + Pyruvate in the cytosol. 2-dehydro-3-deoxy-phosphogluconate aldolase (EC 4.1.2.14), no gene assigned.
- 2-deoxy-D-ribose 5-phosphate(2-) <-> Acetaldehyde + Glyceraldehyde 3-phosphate in the cytosol. 2-Deoxy-D-ribose-5-phosphate acetaldehyde-lyase (EC 4.1.2.4), encoded by ERR2221352.contigs.RAST.CDS.2546.
- Glyceraldehyde 3-phosphate + Sedoheptulose 7-phosphate <-> D-Erythrose 4-phosphate + D-Fructose 6-phosphate in the cytosol. Transaldolase (EC 2.2.1.2), encoded by ERR2221352.contigs.RAST.CDS.1751 or ERR2221352.contigs.RAST.CDS.2519 or ERR2221352.contigs.RAST.CDS.1562.
- Sedoheptulose 1,7-bisphosphate <-> Dihydroxyacetone phosphate + D-Erythrose 4-phosphate in the cytosol. Sedoheptulose 1,7-bisphosphate D-glyceraldehyde-3-phosphate-lyase (EC 4.1.2.13), encoded by ERR2221352.contigs.RAST.CDS.3628 or ERR2221352.contigs.RAST.CDS.4170.
- D-Erythrose 4-phosphate + D-xylulose 5-phosphate(2-) <-> D-Fructose 6-phosphate + Glyceraldehyde 3-phosphate in the cytosol. Transketolase (EC 2.2.1.1), encoded by ERR2221352.contigs.RAST.CDS.3614 or ERR2221352.contigs.RAST.CDS.4493.
- alpha-D-Ribose 5-phosphate + D-xylulose 5-phosphate(2-) <-> Glyceraldehyde 3-phosphate + Sedoheptulose 7-phosphate in the cytosol. Transketolase (EC 2.2.1.1), encoded by ERR2221352.contigs.RAST.CDS.3614 or ERR2221352.contigs.RAST.CDS.4493.
- ATP + Sedoheptulose 7-phosphate -> ADP + H+ + Sedoheptulose 1,7-bisphosphate in the cytosol. ATPSedoheptulose 7-phosphate 1-phosphotransferase (EC 2.7.1.11), encoded by ERR2221352.contigs.RAST.CDS.1526.
- 6-Phospho-D-gluconate + NADP+ -> CO2 + NADPH + D-ribulose 5-phosphate(2-) in the cytosol. Phosphogluconate Dehydrogenase (EC 1.1.1.351, 1.1.1.44), encoded by ERR2221352.contigs.RAST.CDS.4096.
- D-ribulose 5-phosphate(2-) <-> D-xylulose 5-phosphate(2-) in the cytosol. Ribulose 5-Phosphate 3-Epimerase (EC 5.1.3.1), encoded by ERR2221352.contigs.RAST.CDS.227.
- alpha-D-Ribose 5-phosphate <-> D-ribulose 5-phosphate(2-) in the cytosol. Ribose-5-Phosphate Isomerase (EC 5.3.1.6), encoded by ERR2221352.contigs.RAST.CDS.3638.
- 6-Phospho-D-gluconate + NAD+ -> CO2 + NADH + D-ribulose 5-phosphate(2-) in the cytosol. phosphogluconate dehydrogenase, NAD-dependent, encoded by ERR2221352.contigs.RAST.CDS.4096.
- ATP + 2-deoxy-D-ribose -> 2-deoxy-D-ribose 5-phosphate(2-) + ADP + H+ in the cytosol. Deoxyribokinase (EC 2.7.1.15), encoded by ERR2221352.contigs.RAST.CDS.1382 or ERR2221352.contigs.RAST.CDS.3084 or ERR2221352.contigs.RAST.CDS.1455.
- 2-Deoxy-D-ribose 1-phosphate <-> 2-deoxy-D-ribose 5-phosphate(2-) in the cytosol. 2-Deoxy-D-Ribose 1-Phosphate 1, 5-Phosphomutase Ec:5.4.2.7, encoded by ERR2221352.contigs.RAST.CDS.2544.
- beta-D-glucose 6-phosphate + NADP+ <-> 6-phospho-D-glucono-1,5-lactone + H+ + NADPH in the cytosol. beta-D-Glucose-6-phosphateNADP+ 1-oxoreductase (EC 1.1.1.49), encoded by ERR2221352.contigs.RAST.CDS.3913.
- 6-phospho-D-glucono-1,5-lactone + H2O -> 6-Phospho-D-gluconate + H+ in the cytosol. 6-Phosphogluconolactonase (EC 3.1.1.31), encoded by ERR2221352.contigs.RAST.CDS.1815.
- D-Glucose 6-phosphate + NADP+ -> 6-phospho-D-glucono-1,5-lactone + H+ + NADPH in the cytosol. glucose 6-phosphate dehydrogenase, encoded by ERR2221352.contigs.RAST.CDS.3913.
- D-glucose [periplasm] + H2O [periplasm] + Ubiquinone-8 [cytosol] -> D-gluconate [periplasm] + H+ [periplasm] + Ubiquinol-8 [cytosol]. Glucose dehydrogenase (ubiquinone-8 as acceptor), periplasmatic, no gene assigned.
- alpha-D-Ribose 1-phosphate <-> alpha-D-Ribose 5-phosphate in the cytosol. Phosphopentomutase (EC 5.4.2.-, 5.4.2.2, 5.4.2.7), encoded by ERR2221352.contigs.RAST.CDS.2544.
- ATP + alpha-D-Ribose 5-phosphate <-> AMP + H+ + 5-Phospho-alpha-D-ribose 1-diphosphate in the cytosol. Phosphoribosylpyrophosphate Synthetase (EC 2.7.6.1), encoded by ERR2221352.contigs.RAST.CDS.855 or ERR2221352.contigs.RAST.CDS.196.
- ATP + D-ribose -> ADP + H+ + alpha-D-Ribose 5-phosphate in the cytosol. Ribokinase (EC 2.7.1.15), encoded by ERR2221352.contigs.RAST.CDS.1455 or ERR2221352.contigs.RAST.CDS.1382 or ERR2221352.contigs.RAST.CDS.3084.
- ATP + D-ribulose -> ADP + H+ + D-ribulose 5-phosphate(2-) in the cytosol. D-Ribulokinase (EC 2.7.1.47), encoded by ERR2221352.contigs.RAST.CDS.2458 or (ERR2221352.contigs.RAST.CDS.674 or ERR2221352.contigs.RAST.CDS.3743).
- ATP + L-Ribulose -> ADP + H+ + L-Ribulose 5-phosphate in the cytosol. L-ribulokinase (L-ribulose) (EC 2.7.1.16), encoded by ERR2221352.contigs.RAST.CDS.2458.
- ATP + D-xylulose -> ADP + H+ + D-xylulose 5-phosphate(2-) in the cytosol. Xylulokinase (EC 2.7.1.17), encoded by ERR2221352.contigs.RAST.CDS.1249.

Subsystem: Pentose phosphate pathway